Histidine Metabolism in Escherichia coli str. K-12 substr. MG1655
Subsystem of glycolateaerobicNH4 (SBRG/MetPath), a genome-scale metabolic model of Escherichia coli str. K-12 substr. MG1655. It holds 10 reactions and 9 genes.

1. Phosphoribosylpyrophosphate synthetase (PRPPS), EC 2.7.6.1
   ATP + Alpha-D-Ribose 5-phosphate <=> AMP + H+ + 5-Phospho-alpha-D-ribose 1-diphosphate  (cytosol)
   Genes: prs [b1207]

2. ATP phosphoribosyltransferase (ATPPRT), EC 2.4.2.17
   ATP + 5-Phospho-alpha-D-ribose 1-diphosphate => Diphosphate + 1-(5-Phosphoribosyl)-ATP  (cytosol)
   Genes: hisG [b2019]

3. Phosphoribosyl-ATP pyrophosphatase (PRATPP), EC 3.6.1.31
   H2O + 1-(5-Phosphoribosyl)-ATP => H+ + Diphosphate + 1-(5-Phosphoribosyl)-AMP  (cytosol)
   Genes: hisI [b2026]

4. Phosphoribosyl-AMP cyclohydrolase (PRAMPC), EC 3.5.4.19
   H2O + 1-(5-Phosphoribosyl)-AMP => 1-(5-Phosphoribosyl)-5-[(5-phosphoribosylamino)methylideneamino]imidazole-4-carboxamide  (cytosol)
   Genes: hisI [b2026]

5. 1-(5-phosphoribosyl)-5-[(5-phosphoribosylamino)methylideneamino)imidazole-4-carboxamide isomerase (PRMICI), EC 5.3.1.16
   1-(5-Phosphoribosyl)-5-[(5-phosphoribosylamino)methylideneamino]imidazole-4-carboxamide <=> 5-[(5-phospho-1-deoxyribulos-1-ylamino)methylideneamino]-1-(5-phosphoribosyl)imidazole-4-carboxamide  (cytosol)
   Genes: hisA [b2024]

6. Imidazole-glycerol-3-phosphate synthase (IG3PS), EC 2.4.2.-, 4.1.3.-, 4.3.2.
   L-Glutamine + 5-[(5-phospho-1-deoxyribulos-1-ylamino)methylideneamino]-1-(5-phosphoribosyl)imidazole-4-carboxamide => 5-Amino-1-(5-Phospho-D-ribosyl)imidazole-4-carboxamide + D-erythro-1-(Imidazol-4-yl)glycerol 3-phosphate + L-Glutamate + H+  (cytosol)
   Genes: hisH [b2023] and hisF [b2025]

7. Imidazoleglycerol-phosphate dehydratase (IGPDH), EC 4.2.1.19
   D-erythro-1-(Imidazol-4-yl)glycerol 3-phosphate => H2O + 3-(Imidazol-4-yl)-2-oxopropyl phosphate  (cytosol)
   Genes: hisB [b2022]

8. Histidinol-phosphate transaminase (HSTPT), EC 2.6.1.9
   L-Glutamate + 3-(Imidazol-4-yl)-2-oxopropyl phosphate => 2-Oxoglutarate + L-Histidinol phosphate  (cytosol)
   Genes: hisC [b2021]

9. Histidinol-phosphatase (HISTP), EC 3.1.3.15
   H2O + L-Histidinol phosphate => L-Histidinol + Phosphate  (cytosol)
   Genes: hisB [b2022]

10. Histidinol dehydrogenase (HISTD), EC 1.1.1.23
   H2O + L-Histidinol + 2 NAD+ => 3 H+ + L-Histidine + 2 NADH  (cytosol)
   Genes: hisD [b2020]

Genes: hisG, hisD, hisB, hisC, hisH, hisF, hisI, hisA, prs